Cardiolipin Biosynthesis CL(a-13:0/21:0/23:0/i-24:0) (SMP0252920)

Organism: Homo sapiens
Category: Metabolite Pathway / Metabolic

Reactions among these elements:
1. Dihydroxyacetone phosphate + NADH => Glycerol 3-phosphate + NAD; catalysed by Glycerol-3-phosphate dehydrogenase [NAD(+)], cytoplasmic (GPD1)
2. Anteisotridecanoyl-CoA + Glycerol 3-phosphate => Coenzyme A + LysoPA(a-13:0/0:0); catalysed by Glycerol-3-phosphate acyltransferase (GPAM)

Proteins:
Glycerol-3-phosphate dehydrogenase [NAD(+)], cytoplasmic (GPD1, P21695); 1-Acyl-sn-glycerol-3-phosphate acyltransferase epsilon (AGPAT5, Q9NUQ2); Phosphatidate cytidylyltransferase 2 (CDS2, O95674); CDP-diacylglycerol--glycerol-3-phosphate 3-phosphatidyltransferase, mitochondrial (PGS1, Q32NB8); Phosphatidylglycerophosphatase and protein-tyrosine phosphatase 1 (PTPMT1, Q8WUK0); Cardiolipin synthase (CRLS1, Q9UJA2); Glycerol-3-phosphate acyltransferase

Genes in the diagram:
GPAM

Metabolites:
Anteisotridecanoyl-CoA; Coenzyme A; Cytidine monophosphate; Cytidine triphosphate; Dihydroxyacetone phosphate; Glycerol 3-phosphate; Heneicosanoyl-CoA; Hydrogen Ion; LysoPA(a-13:0/0:0); NAD; NADH; PG(16:0/16:0); Phosphate; Pyrophosphate; Water

Description:
Cardiolipin (CL) is an important component of the inner mitochondrial membrane where it constitutes about 20% of the total lipid composition. It is essential for the optimal function of numerous enzymes that are involved in mitochondrial energy metabolism (Wikipedia). Cardiolipin biosynthesis occurs mainly in the mitochondria, but there also exists an alternative synthesis route for CDP-diacylglycerol that takes place in the endoplasmic reticulum. This second route may supplement this pathway. All membrane-localized enzymes are coloured dark green in the image. First, dihydroxyacetone phosphate (or glycerone phosphate) from glycolysis is used by the cytosolic enzyme glycerol-3-phosphate dehydrogenase [NAD(+)] to synthesize sn-glycerol 3-phosphate. Second, the mitochondrial outer membrane enzyme glycerol-3-phosphate acyltransferase esterifies an acyl-group to the sn-1 position of sn-glycerol 3-phosphate to form 1-acyl-sn-glycerol 3-phosphate (lysophosphatidic acid or LPA). Third, the enzyme 1-acyl-sn-glycerol-3-phosphate acyltransferase converts LPA into phosphatidic acid (PA or 1,2-diacyl-sn-glycerol 3-phosphate) by esterifying an acyl-group to the sn-2 position of the glycerol backbone. PA is then transferred to the inner mitochondrial membrane to continue cardiolipin synthesis. Fourth, magnesium-dependent phosphatidate cytidylyltransferase catalyzes the conversion of PA into CDP-diacylglycerol. Fifth, CDP-diacylglycerol--glycerol-3-phosphate 3-phosphatidyltransferase synthesizes phosphatidylglycerophosphate (PGP). Sixth, phosphatidylglycerophosphatase and protein-tyrosine phosphatase dephosphorylates PGP to form phosphatidylglycerol (PG). Last, cardiolipin synthase catalyzes the synthesis of cardiolipin by transferring a phosphatidyl group from a second CDP-diacylglycerol to PG. It requires a divalent metal cation cofactor.

References:
PMID 16678169, PMID 21173190, PMID 22409430, PMID 16460752, PMID 24549054, PMID 7772607, PMID 14702039, PMID 17974005